Glycerolipid metabolism in Homo sapiens
Subsystem of model_modified (SysBioChalmers/EnzymeConstrained_humanModels), a genome-scale metabolic model of Homo sapiens. It holds 75 reactions and 40 genes.

- glyceraldehyde + H+ + NADPH <=> glycerol + NADP+ in the cytosol. HMR_0453 (EC 1.1.1.1, 1.1.1.2, 1.1.1.21, 1.1.1.72), encoded by AKR1B1 or AKR1A1 or ADH6 or ADH5 or AKR1B10 or ADH4.
- glyceraldehyde + H2O + NAD+ => glycerate + H+ + NADH in the cytosol. HMR_0456 (EC 1.2.1.3), encoded by ALDH3A2 or ALDH2 or ALDH1B1 or ALDH9A1 or ALDH7A1.
- glycerol + NADP+ => glyceraldehyde + H+ + NADPH in the mitochondria. HMR_0458 (EC 1.1.1.1, 1.1.1.2, 1.1.1.21, 1.1.1.72), encoded by AKR1B1 or AKR1A1 or ADH6 or ADH5 or AKR1B10 or ADH4.
- glyceraldehyde + H2O + NAD+ => glycerate + H+ + NADH in the mitochondria. HMR_0459 (EC 1.2.1.3), encoded by ALDH3A2 or ALDH2 or ALDH1B1 or ALDH9A1 or ALDH7A1.
- lauroyl-CoA + sn-glycerol-3-phosphate => 1-acylglycerol-3P-laur + CoA in the cytosol. HMR_0486 (EC 2.3.1.15), encoded by GPAM or GPAT3 or GPAT4.
- sn-glycerol-3-phosphate + tridecanoyl-CoA => 1-acylglycerol-3P-tridec + CoA in the cytosol. HMR_0487 (EC 2.3.1.15), encoded by GPAM or GPAT3 or GPAT4.
- myristoyl-CoA + sn-glycerol-3-phosphate => 1-acylglycerol-3P-myrist + CoA in the cytosol. HMR_0488 (EC 2.3.1.15), encoded by GPAM or GPAT3 or GPAT4.
- (9E)-tetradecenoyl-CoA + sn-glycerol-3-phosphate => 1-acylglycerol-3P-9-tetrade + CoA in the cytosol. HMR_0489 (EC 2.3.1.15), encoded by GPAM or GPAT3 or GPAT4.
- (7Z)-tetradecenoyl-CoA + sn-glycerol-3-phosphate => 1-acylglycerol-3P-7-tetrade + CoA in the cytosol. HMR_0490 (EC 2.3.1.15), encoded by GPAM or GPAT3 or GPAT4.
- 5-tetradecenoyl-CoA + sn-glycerol-3-phosphate => 1-acylglycerol-3P-5-tetrade + CoA in the cytosol. HMR_0491 (EC 2.3.1.15), encoded by GPAM or GPAT3 or GPAT4.
- pentadecanoyl-CoA + sn-glycerol-3-phosphate => 1-acylglycerol-3P-pentade + CoA in the cytosol. HMR_0492 (EC 2.3.1.15), encoded by GPAM or GPAT3 or GPAT4.
- palmitoyl-CoA + sn-glycerol-3-phosphate => 1-acylglycerol-3P-palm + CoA in the cytosol. HMR_0493 (EC 2.3.1.15), encoded by GPAM or GPAT3 or GPAT4.
- palmitoleoyl-CoA + sn-glycerol-3-phosphate => 1-acylglycerol-3P-palmn + CoA in the cytosol. HMR_0494 (EC 2.3.1.15), encoded by GPAM or GPAT3 or GPAT4.
- 7-hexadecenoyl-CoA + sn-glycerol-3-phosphate => 1-acylglycerol-3P-7-hexade + CoA in the cytosol. HMR_0495 (EC 2.3.1.15), encoded by GPAM or GPAT3 or GPAT4.
- heptadecanoyl-CoA + sn-glycerol-3-phosphate => 1-acylglycerol-3P-heptade + CoA in the cytosol. HMR_0496 (EC 2.3.1.15), encoded by GPAM or GPAT3 or GPAT4.
- (10Z)-heptadecenoyl-CoA + sn-glycerol-3-phosphate => 1-acylglycerol-3P-10-heptade + CoA in the cytosol. HMR_0497 (EC 2.3.1.15), encoded by GPAM or GPAT3 or GPAT4.
- 9-heptadecenoyl-CoA + sn-glycerol-3-phosphate => 1-acylglycerol-3P-9-heptade + CoA in the cytosol. HMR_0498 (EC 2.3.1.15), encoded by GPAM or GPAT3 or GPAT4.
- sn-glycerol-3-phosphate + stearoyl-CoA => 1-acylglycerol-3P-stea + CoA in the cytosol. HMR_0499 (EC 2.3.1.15), encoded by GPAM or GPAT3 or GPAT4.
- (13Z)-octadecenoyl-CoA + sn-glycerol-3-phosphate => 1-acylglycerol-3P-13-octade + CoA in the cytosol. HMR_0500 (EC 2.3.1.15), encoded by GPAM or GPAT3 or GPAT4.
- cis-vaccenoyl-CoA + sn-glycerol-3-phosphate => 1-acylglycerol-3P-cis-vac + CoA in the cytosol. HMR_0501 (EC 2.3.1.15), encoded by GPAM or GPAT3 or GPAT4.
- oleoyl-CoA + sn-glycerol-3-phosphate => 1-acylglycerol-3P-ol + CoA in the cytosol. HMR_0502 (EC 2.3.1.15), encoded by GPAM or GPAT3 or GPAT4.
- (9E)-octadecenoyl-CoA + sn-glycerol-3-phosphate => 1-acylglycerol-3P-9-octade + CoA in the cytosol. HMR_0503 (EC 2.3.1.15), encoded by GPAM or GPAT3 or GPAT4.
- (7Z)-octadecenoyl-CoA + sn-glycerol-3-phosphate => 1-acylglycerol-3P-7-octade + CoA in the cytosol. HMR_0504 (EC 2.3.1.15), encoded by GPAM or GPAT3 or GPAT4.
- (6Z,9Z)-octadecadienoyl-CoA + sn-glycerol-3-phosphate => 1-acylglycerol-3P-6,9-octa + CoA in the cytosol. HMR_0505 (EC 2.3.1.15), encoded by GPAM or GPAT3 or GPAT4.
- nonadecanoyl-CoA + sn-glycerol-3-phosphate => 1-acylglycerol-3P-nanode + CoA in the cytosol. HMR_0506 (EC 2.3.1.15), encoded by GPAM or GPAT3 or GPAT4.
- eicosanoyl-CoA + sn-glycerol-3-phosphate => 1-acylglycerol-3P-eico + CoA in the cytosol. HMR_0507 (EC 2.3.1.15), encoded by GPAM or GPAT3 or GPAT4.
- (13Z)-eicosenoyl-CoA + sn-glycerol-3-phosphate => 1-acylglycerol-3P-13-eicose + CoA in the cytosol. HMR_0508 (EC 2.3.1.15), encoded by GPAM or GPAT3 or GPAT4.
- (11Z)-eicosenoyl-CoA + sn-glycerol-3-phosphate => 1-acylglycerol-3P-11-eico + CoA in the cytosol. HMR_0509 (EC 2.3.1.15), encoded by GPAM or GPAT3 or GPAT4.
- 9-eicosenoyl-CoA + sn-glycerol-3-phosphate => 1-acylglycerol-3P-9-eicose + CoA in the cytosol. HMR_0510 (EC 2.3.1.15), encoded by GPAM or GPAT3 or GPAT4.
- (8Z,11Z)-eicosadienoyl-CoA + sn-glycerol-3-phosphate => 1-acylglycerol-3P-8,11-eico + CoA in the cytosol. HMR_0511 (EC 2.3.1.15), encoded by GPAM or GPAT3 or GPAT4.
- (5Z,8Z,11Z)-eicosatrienoyl-CoA + sn-glycerol-3-phosphate => 1-acylglycerol-3P-5,8,11-eico + CoA in the cytosol. HMR_0512 (EC 2.3.1.15), encoded by GPAM or GPAT3 or GPAT4.
- heneicosanoyl-CoA + sn-glycerol-3-phosphate => 1-acylglycerol-3P-heneico + CoA in the cytosol. HMR_0513 (EC 2.3.1.15), encoded by GPAM or GPAT3 or GPAT4.
- docosanoyl-CoA + sn-glycerol-3-phosphate => 1-acylglycerol-3P-docosa + CoA in the cytosol. HMR_0514 (EC 2.3.1.15), encoded by GPAM or GPAT3 or GPAT4.
- (13Z)-docosenoyl-CoA + sn-glycerol-3-phosphate => 1-acylglycerol-3P-13-docose + CoA in the cytosol. HMR_0515 (EC 2.3.1.15), encoded by GPAM or GPAT3 or GPAT4.
- (11Z)-docosenoyl-CoA + sn-glycerol-3-phosphate => 1-acylglycerol-3P-11-docose + CoA in the cytosol. HMR_0516 (EC 2.3.1.15), encoded by GPAM or GPAT3 or GPAT4.
- sn-glycerol-3-phosphate + tricosanoyl-CoA => 1-acylglycerol-3P-trico + CoA in the cytosol. HMR_0517 (EC 2.3.1.15), encoded by GPAM or GPAT3 or GPAT4.
- sn-glycerol-3-phosphate + tetracosanoyl-CoA => 1-acylglycerol-3P-tetraco + CoA in the cytosol. HMR_0518 (EC 2.3.1.15), encoded by GPAM or GPAT3 or GPAT4.
- (15Z)-tetracosenoyl-CoA + sn-glycerol-3-phosphate => 1-acylglycerol-3P-15-tetra + CoA in the cytosol. HMR_0519 (EC 2.3.1.15), encoded by GPAM or GPAT3 or GPAT4.
- hexacosanoyl-CoA + sn-glycerol-3-phosphate => 1-acylglycerol-3P-hexacosa + CoA in the cytosol. HMR_0520 (EC 2.3.1.15), encoded by GPAM or GPAT3 or GPAT4.
- hexacosenoyl-CoA + sn-glycerol-3-phosphate => 1-acylglycerol-3P-hexecose + CoA in the cytosol. HMR_0521 (EC 2.3.1.15), encoded by GPAM or GPAT3 or GPAT4.
- linolenoyl-CoA + sn-glycerol-3-phosphate => 1-acylglycerol-3P-linolen + CoA in the cytosol. HMR_0522 (EC 2.3.1.15), encoded by GPAM or GPAT3 or GPAT4.
- (6Z,9Z,12Z,15Z)-octadecatetraenoyl-CoA + sn-glycerol-3-phosphate => 1-acylglycerol-3P-6,9,12,15-octa + CoA in the cytosol. HMR_0523 (EC 2.3.1.15), encoded by GPAM or GPAT3 or GPAT4.
- (8Z,11Z,14Z,17Z)-eicosatetraenoyl-CoA + sn-glycerol-3-phosphate => 1-acylglycerol-3P-8,11,14,17-eico + CoA in the cytosol. HMR_0524 (EC 2.3.1.15), encoded by GPAM or GPAT3 or GPAT4.
- (5Z,8Z,11Z,14Z,17Z)-eicosapentaenoyl-CoA + sn-glycerol-3-phosphate => 1-acylglycerol-3P-5,8,11,14,17-eico + CoA in the cytosol. HMR_0525 (EC 2.3.1.15), encoded by GPAM or GPAT3 or GPAT4.
- (7Z,10Z,13Z,16Z,19Z)-docosapentaenoyl-CoA + sn-glycerol-3-phosphate => 1-acylglycerol-3P-7,10,13,16,19-docosa + CoA in the cytosol. HMR_0526 (EC 2.3.1.15), encoded by GPAM or GPAT3 or GPAT4.
- (9Z,12Z,15Z,18Z,21Z)-tetracosapentaenoyl-CoA + sn-glycerol-3-phosphate => 1-acylglycerol-3P-9,12,15,18,21-tetra + CoA in the cytosol. HMR_0527 (EC 2.3.1.15), encoded by GPAM or GPAT3 or GPAT4.
- (6Z,9Z,12Z,15Z,18Z,21Z)-tetracosahexaenoyl-CoA + sn-glycerol-3-phosphate => 1-acylglycerol-3P-6,9,12,15,18,21-tetra + CoA in the cytosol. HMR_0528 (EC 2.3.1.15), encoded by GPAM or GPAT3 or GPAT4.
- (4Z,7Z,10Z,13Z,16Z,19Z)-docosahexaenoyl-CoA + sn-glycerol-3-phosphate => 1-acylglycerol-3P-4,7,10,13,16,19-doco + CoA in the cytosol. HMR_0529 (EC 2.3.1.15), encoded by GPAM or GPAT3 or GPAT4.
- (11Z,14Z,17Z)-eicosatrienoyl-CoA + sn-glycerol-3-phosphate => 1-acylglycerol-3P-11,14,17-eico + CoA in the cytosol. HMR_0530 (EC 2.3.1.15), encoded by GPAM or GPAT3 or GPAT4.
- 13,16,19-docosatrienoyl-CoA + sn-glycerol-3-phosphate => 1-acylglycerol-3P-13,16,19-doco + CoA in the cytosol. HMR_0531 (EC 2.3.1.15), encoded by GPAM or GPAT3 or GPAT4.
- 10,13,16,19-docosatetraenoyl-CoA + sn-glycerol-3-phosphate => 1-acylglycerol-3P-10,13,16,19-doco + CoA in the cytosol. HMR_0532 (EC 2.3.1.15), encoded by GPAM or GPAT3 or GPAT4.
- 12,15,18,21-tetracosatetraenoyl-CoA + sn-glycerol-3-phosphate => 1-acylglycerol-3P-12,15,18,21-tetra + CoA in the cytosol. HMR_0533 (EC 2.3.1.15), encoded by GPAM or GPAT3 or GPAT4.
- linoleoyl-CoA + sn-glycerol-3-phosphate => 1-acylglycerol-3P-lin + CoA in the cytosol. HMR_0534 (EC 2.3.1.15), encoded by GPAM or GPAT3 or GPAT4.
- gamma-linolenoyl-CoA + sn-glycerol-3-phosphate => 1-acylglycerol-3P-gamma-lin + CoA in the cytosol. HMR_0535 (EC 2.3.1.15), encoded by GPAM or GPAT3 or GPAT4.
- dihomo-gamma-linolenoyl-CoA + sn-glycerol-3-phosphate => 1-acylglycerol-3P-dihomo-gamma + CoA in the cytosol. HMR_0536 (EC 2.3.1.15), encoded by GPAM or GPAT3 or GPAT4.
- arachidonyl-CoA + sn-glycerol-3-phosphate => 1-acylglycerol-3P-arach + CoA in the cytosol. HMR_0537 (EC 2.3.1.15), encoded by GPAM or GPAT3 or GPAT4.
- (7Z,10Z,13Z,16Z)-docosatetraenoyl-CoA + sn-glycerol-3-phosphate => 1-acylglycerol-3P-7,10,13,16-docosa + CoA in the cytosol. HMR_0538 (EC 2.3.1.15), encoded by GPAM or GPAT3 or GPAT4.
- (9Z,12Z,15Z,18Z)-tetracosatetraenoyl-CoA + sn-glycerol-3-phosphate => 1-acylglycerol-3P-9,12,15,18-tetraco + CoA in the cytosol. HMR_0539 (EC 2.3.1.15), encoded by GPAM or GPAT3 or GPAT4.
- (6Z,9Z,12Z,15Z,18Z)-tetracosapentaenoyl-CoA + sn-glycerol-3-phosphate => 1-acylglycerol-3P-6,9,12,15,18-tetraco + CoA in the cytosol. HMR_0540 (EC 2.3.1.15), encoded by GPAM or GPAT3 or GPAT4.
- (4Z,7Z,10Z,13Z,16Z)-docosapentaenoyl-CoA + sn-glycerol-3-phosphate => 1-acylglycerol-3P-4,7,10,13,16-docosa + CoA in the cytosol. HMR_0541 (EC 2.3.1.15), encoded by GPAM or GPAT3 or GPAT4.
- (11Z,14Z)-eicosadienoyl-CoA + sn-glycerol-3-phosphate => 1-acylglycerol-3P-11,14-eicosa + CoA in the cytosol. HMR_0542 (EC 2.3.1.15), encoded by GPAM or GPAT3 or GPAT4.
- (13Z,16Z)-docosadienoyl-CoA + sn-glycerol-3-phosphate => 1-acylglycerol-3P-13,16-docosa + CoA in the cytosol. HMR_0543 (EC 2.3.1.15), encoded by GPAM or GPAT3 or GPAT4.
- 10,13,16-docosatrienoyl-CoA + sn-glycerol-3-phosphate => 1-acylglycerol-3P-10,13,16-docosa + CoA in the cytosol. HMR_0544 (EC 2.3.1.15), encoded by GPAM or GPAT3 or GPAT4.
- 1-acylglycerol-LD-TG1 pool + ATP => 1-acylglycerol-3P-LD-TG1 pool + ADP in the cytosol. HMR_0673 (EC 2.7.1.94), encoded by AGK.
- 1-acylglycerol-3P-LD-TG1 pool + acyl-CoA-LD-TG2 pool => CoA + phosphatidate-LD-TAG pool in the cytosol. HMR_0588 (EC 2.3.1.51), encoded by ABHD5 or AGPAT5 or AGPAT3 or AGPAT2 or LCLAT1 or AGPAT1.
- H2O + phosphatidate-LD-TAG pool => 1,2-diacylglycerol-LD-TAG pool + Pi in the cytosol. HMR_0596 (EC 3.1.3.4), encoded by PLPP1 or LPIN2 or PLPPR2 or LPIN3 or LPIN1 or PLPP5 or PLPP3.
- 1-acylglycerol-LD-PC pool + ATP => 1-acylglycerol-3P-LD-PC pool + ADP in the cytosol. HMR_0674 (EC 2.7.1.94), encoded by AGK.
- 1-acylglycerol-LD-PE pool + ATP => 1-acylglycerol-3P-LD-PE pool + ADP in the cytosol. HMR_0675 (EC 2.7.1.94), encoded by AGK.
- 1-acylglycerol-LD-PS pool + ATP => 1-acylglycerol-3P-LD-PS pool + ADP in the cytosol. HMR_0676 (EC 2.7.1.94), encoded by AGK.
- 1-acylglycerol-LD-PI pool + ATP => 1-acylglycerol-3P-LD-PI pool + ADP in the cytosol. HMR_0677 (EC 2.7.1.94), encoded by AGK.
- 1-acylglycerol-LD-SM pool + ATP => 1-acylglycerol-3P-LD-SM pool + ADP in the cytosol. Acylglycerol Kinase (EC 2.7.1.94), encoded by AGK.
- ethanolamine-phosphate + H2O => acetaldehyde + NH3 + Pi in the cytosol. HMR_4296 (EC 4.2.3.2), encoded by ETNPPL.
- DHAP + H2O <=> glycerone + Pi in the extracellular. HMR_4390 (EC 3.1.3.1), encoded by ALPL.
- H2O + PC-LD pool => 2-lysolecithin pool + fatty acid-LD-PC pool in the lysosome. HMR_5254 (EC 3.1.1.4), encoded by PLA2G4C or PLA2G12A or PLA2G12B or JMJD7-PLA2G4B or PLA2G1B or PLAAT3 or PLA2G6 or PLA2G2A.
- 1-alkyl-2-acylglycerol + CDP-ethanolamine => 1-alkyl-2-acylglycerophosphoethanolamine + CMP in the cytosol. HMR_7599 (EC 2.7.8.1), encoded by CEPT1 or SELENOI.